One subsystem of SRR9220588.asm1 (Gibbons-Lab/2021_microbiome_course_data), a genome-scale metabolic model of an organism or community that the file does not name: 3 reactions and 2 genes.
The model file names no subsystems; reactions are grouped by the subsystem or pathway that their identifiers have in BiGG, VMH, KEGG or MetaCyc, so a group may be only a fragment of its pathway.

- H2O + Diphosphate -> 2 Phosphate + H+ in the cytosol. Inorganic diphosphatase, encoded by k141_207_25.
- 47 GDP + Polyphosphate 50 -> 47 GTP + Inorganic triphosphate in the cytosol. Polyphosphate utilization  GDP dependent, encoded by k141_132_44.
- 47 ATP + Inorganic triphosphate <-> 47 ADP + Polyphosphate 50 in the cytosol. Polyphosphate kinase  PolyP synthesis, encoded by k141_132_44.

Genes: k141_207_25, k141_132_44

Subsystem: Inorganic polyphosphates metabolism